# Cardiolipin Biosynthesis CL(i-12:0/i-14:0/i-18:0/a-25:0) (SMP0051930, PW052838)

Organism: Homo sapiens
Category: Disease

## Reactions
1. NADH + Dihydroxyacetone phosphate + Hydrogen Ion => NAD + Glycerol 3-phosphate; enzyme: Glycerol-3-phosphate dehydrogenase [NAD(+)], cytoplasmic (GPD1)
2. Isododecanoyl-CoA + Glycerol 3-phosphate => Coenzyme A + LPA(i-12:0/0:0); enzyme: Glycerol-3-phosphate acyltransferase 1, mitochondrial (GPAM)
3. LPA(i-12:0/0:0) + Isotetradecanoyl-CoA => Coenzyme A + PA(i-12:0/i-14:0); enzyme: 1-acyl-sn-glycerol-3-phosphate acyltransferase epsilon (AGPAT5)
4. PA(i-12:0/i-14:0) + Cytidine triphosphate => Pyrophosphate + CDP-DG(i-12:0/i-14:0); enzyme: Phosphatidate cytidylyltransferase 2 (CDS2); EC 2.7.7.41
5. Glycerol 3-phosphate + CDP-DG(i-12:0/i-14:0) => Cytidine monophosphate + PGP(i-12:0/i-14:0); enzyme: CDP-diacylglycerol--glycerol-3-phosphate 3-phosphatidyltransferase, mitochondrial (PGS1); EC 2.7.8.5
6. PGP(i-12:0/i-14:0) + Water => PG(i-12:0/i-14:0) + Phosphate; enzyme: Phosphatidylglycerophosphatase and protein-tyrosine phosphatase 1 (PTPMT1)
7. CDP-DG(i-18:0/a-25:0) + PG(i-12:0/i-14:0) => Cytidine monophosphate + CL(i-12:0/i-14:0/i-18:0/a-25:0); enzyme: Cardiolipin synthase (CRLS1)

## Linked pathways
Glycolysis via Dihydroxyacetone phosphate

## Proteins
Phosphatidate cytidylyltransferase 2 (CDS2, O95674); Cardiolipin synthase (CRLS1, Q9UJA2); CDP-diacylglycerol--glycerol-3-phosphate 3-phosphatidyltransferase, mitochondrial (PGS1, Q32NB8); Glycerol-3-phosphate acyltransferase 1, mitochondrial (GPAM, Q9HCL2); Glycerol-3-phosphate dehydrogenase [NAD(+)], cytoplasmic (GPD1, P21695); Phosphatidylglycerophosphatase and protein-tyrosine phosphatase 1 (PTPMT1, Q8WUK0); 1-acyl-sn-glycerol-3-phosphate acyltransferase epsilon (AGPAT5, Q9NUQ2)

## Metabolites
CDP-DG(i-12:0/i-14:0); CDP-DG(i-18:0/a-25:0); CL(i-12:0/i-14:0/i-18:0/a-25:0); Coenzyme A; Cytidine monophosphate; Cytidine triphosphate; Dihydroxyacetone phosphate; Glycerol 3-phosphate; Hydrogen Ion; Isododecanoyl-CoA; Isotetradecanoyl-CoA; LPA(i-12:0/0:0); NAD; NADH; PA(i-12:0/i-14:0); PG(i-12:0/i-14:0); PGP(i-12:0/i-14:0); Phosphate; Pyrophosphate; Water

## Description
Cardiolipin (CL) is an important component of the inner mitochondrial membrane where it constitutes about 20% of the total lipid composition. It is essential for the optimal function of numerous enzymes that are involved in mitochondrial energy metabolism. (Wikipedia) Cardiolipin biosynthesis occurs mainly in the mitochondria, but there also exists an alternative synthesis route for CDP-diacylglycerol that takes place in the endoplasmic reticulum. This second route may supplement this pathway. All membrane-localized enzymes are coloured dark green in the image. First, dihydroxyacetone phosphate (or glycerone phosphate) from glycolysis is used by the cytosolic enzyme glycerol-3-phosphate dehydrogenase [NAD(+)] to synthesize sn-glycerol 3-phosphate. Second, the mitochondrial outer membrane enzyme glycerol-3-phosphate acyltransferase esterifies an acyl-group to the sn-1 position of sn-glycerol 3-phosphate to form 1-acyl-sn-glycerol 3-phosphate (lysophosphatidic acid or LPA). Third, the enzyme 1-acyl-sn-glycerol-3-phosphate acyltransferase converts LPA into phosphatidic acid (PA or 1,2-diacyl-sn-glycerol 3-phosphate) by esterifying an acyl-group to the sn-2 position of the glycerol backbone. PA is then transferred to the inner mitochondrial membrane to continue cardiolipin synthesis. Fourth, magnesium-dependent phosphatidate cytidylyltransferase catalyzes the conversion of PA into CDP-diacylglycerol. Fifth, CDP-diacylglycerol--glycerol-3-phosphate 3-phosphatidyltransferase synthesizes phosphatidylglycerophosphate (PGP). Sixth, phosphatidylglycerophosphatase and protein-tyrosine phosphatase dephosphorylates PGP to form phosphatidylglycerol (PG). Last, cardiolipin synthase catalyzes the synthesis of cardiolipin by transferring a phosphatidyl group from a second CDP-diacylglycerol to PG. It requires a divalent metal cation cofactor. Newly synthesized cardiolipins undergo remodeling, a process carried out by the enzyme tafazzin. A mutated tafazzin gene disrupts this post-synthetic remodeling and causes Barth syndrome (BTHS), an X-linked human disease (PMID: 16973164). BTHS patients seem to lack acyl specificity and consequently, many potential cardiolipin species can exist (PMID: 16226238).

## References
PMID 16678169, PMID 21173190, PMID 22409430, PMID 18238778, PMID 16460752, PMID 24549054, PMID 7772607, PMID 14702039, PMID 17974005